Ubiquinone and other terpenoid-quinone biosynthesis in Burkholderia cenocepacia PC184
Subsystem of AGORA2 Burkholderia cenocepacia PC184, a genome-scale metabolic model of Burkholderia cenocepacia PC184, version 2.01. It holds 22 reactions and 19 genes.

- 2-Octaprenyl-3-methyl-6-methoxy-1,4-benzoquinone + NADPH + O2 => H2O + NADP+ + 2-Octaprenyl-3-methyl-5-hydroxy-6-methoxy-1,4-benzoquinone in the cytosol. oxidoreductase (EC 1.14.13.-), encoded by BCPG_RS06470. MetaNetX MNXR60025.
- S-Adenosyl-L-methionine + 2-Octaprenyl-3-methyl-5-hydroxy-6-methoxy-1,4-benzoquinone <=> S-Adenosyl-L-homocysteine + Ubiquinone-8 in the cytosol. 3-demethylubiquinone-9 3-o-methyltransferase (EC 2.1.1.64), encoded by BCPG_RS03930. MetaNetX MNXR85363.
- S-Adenosyl-L-homocysteine + H+ + Menaquinone 7 => 2-Demethylmenaquinone 7 + S-Adenosyl-L-methionine in the cytosol. S-adenosylmethione:2-demthylmenaquinone methyltransferase (menaquinone 7), reversed (EC 2.1.1.163), no gene assigned. MetaNetX MNXR81103.
- 2-Demethylmenaquinone 7 + CO2 + NADH + Diphosphate => 1,4-Dihydroxy-2-naphthoate + all-trans-Heptaprenyl diphosphate + NAD+ in the cytosol. 1,4-dihydroxy-2-naphthoate polyprenyltransferase (EC 2.5.1.74), no gene assigned. MetaNetX MNXR79883.
- 1,4-Dihydroxy-2-naphthoate + H+ + all-trans-Octaprenyl diphosphate => 2-Demethylmenaquinol 8 + CO2 + Diphosphate in the cytosol. 1,4-dihydroxy-2-naphthoate octaprenyltransferase (EC 2.5.1.74), no gene assigned. MetaNetX MNXR55224.
- 2-Demethylmenaquinol 8 + S-Adenosyl-L-methionine => S-Adenosyl-L-homocysteine + H+ + Menaquinol 8 in the cytosol. S-adenosylmethione:2-demthylmenaquinole methyltransferase (menaquinone 8) (EC 2.1.1.163), no gene assigned. MetaNetX MNXR710.
- S-Adenosyl-L-methionine + Demethylphylloquinone <=> S-Adenosyl-L-homocysteine + H+ + phylloquinone in the cytosol. 2-heptaprenyl-1,4-naphthoquinone methyltransferase (EC 2.1.1.163) (EC 2.1.1.-), encoded by BCPG_RS17640. MetaNetX MNXR74897.
- 2-Demethylmenaquinone 8 + S-Adenosyl-L-methionine => S-Adenosyl-L-homocysteine + H+ + Menaquinone 8 in the cytosol. S-adenosylmethione:2-demthylmenaquinone methyltransferase (menaquinone 8), encoded by BCPG_RS17640.
- 2-Octaprenyl-3-methyl-5-hydroxy-6-methoxy-1,4-benzoquinol + S-Adenosyl-L-methionine => S-Adenosyl-L-homocysteine + H+ + Ubiquinol-8 in the cytosol. 3-Dimethylubiquinonol 3-methyltransferase (EC 2.1.1.64), no gene assigned. MetaNetX MNXR1632.
- 2-Octaprenyl-6-hydroxyphenol + S-Adenosyl-L-methionine => 2-Octaprenyl-6-methoxyphenol + S-Adenosyl-L-homocysteine + H+ in the cytosol. 2-octaprenyl-6-hydroxyphenol methylase (EC 2.1.1.222, 2.1.1.64), encoded by BCPG_RS03930. MetaNetX MNXR3953.
- 2-Octaprenyl-6-methoxyphenol + O2 => 2-Octaprenyl-6-methoxy-1,4-benzoquinone + H2O in the cytosol. 2-octaprenyl-6-methoxyphenol hydroxylase (EC 1.14.13.-), encoded by BCPG_RS05660. MetaNetX MNXR80794.
- 2-Octaprenyl-6-methoxyphenol + 2 ATP + 3 H2O + NAD+ => 2-Octaprenyl-6-methoxy-1,4-benzoquinol + 2 ADP + 3 H+ + NADH + 2 phosphate in the cytosol. 2-octaprenyl-6-methoxyphenol hydroxylase (anaerobic) (EC 1.14.13.-), no gene assigned.
- 2-Octaprenyl-6-methoxy-1,4-benzoquinol + S-Adenosyl-L-methionine => 2-Octaprenyl-3-methyl-6-methoxy- 1,4-benzoquinol + S-Adenosyl-L-homocysteine + H+ in the cytosol. 2-Octaprenyl-6-methoxy-benzoquinol methylase (EC 2.1.1.201), no gene assigned. MetaNetX MNXR69584.
- 2-Octaprenyl-3-methyl-6-methoxy- 1,4-benzoquinol + 2 ATP + 3 H2O + NAD+ => 2-Octaprenyl-3-methyl-5-hydroxy-6-methoxy-1,4-benzoquinol + 2 ADP + 3 H+ + NADH + 2 phosphate in the cytosol. 2-Octaprenyl-3-methyl-6-methoxy-1,4-benzoquinol hydroxylase (anaerobic) (EC 1.14.13.-), no gene assigned. MetaNetX MNXR69587.
- chorismate => 4-hydroxybenzoate + Pyruvate in the cytosol. Chorismate pyruvate lyase (EC 4.1.3.40), encoded by WP_006478179.1 or BCPG_RS12835. MetaNetX MNXR1161.
- 4-hydroxybenzoate + all-trans-Octaprenyl diphosphate => 3-Octaprenyl-4-hydroxybenzoate + Diphosphate in the cytosol. Hydroxybenzoate octaprenyltransferase (EC 2.5.1.39), encoded by BCPG_RS05490. MetaNetX MNXR55621.
- 3-Octaprenyl-4-hydroxybenzoate + H+ => 2-Octaprenylphenol + CO2 in the cytosol. Octaprenyl-hydroxybenzoate decarboxylase (EC 4.1.1.-), encoded by BCPG_RS06560. MetaNetX MNXR3978.
- 2-Octaprenylphenol + H+ + NADPH + O2 => 2-Octaprenyl-6-hydroxyphenol + H2O + NADP+ in the cytosol. R04987 (EC 1.14.13.-), encoded by BCPG_RS10930. MetaNetX MNXR15867.
- 2-Octaprenylphenol + 2 ATP + 3 H2O + NAD+ => 2-Octaprenyl-6-hydroxyphenol + 2 ADP + 3 H+ + NADH + 2 phosphate in the cytosol. 2-Octaprenylphenol hydroxylase (anaerobic), no gene assigned. MetaNetX MNXR3981.
- H+ + O-Succinylbenzoyl-CoA => 1,4-Dihydroxy-2-naphthoyl-CoA + H2O in the cytosol. 1,4-dihydroxy-2-naphthoyl-CoA synthase, encoded by BCPG_RS24820 or BCPG_RS24825 or BCPG_RS09690 or WP_006476002.1 or WP_023474507.1 or WP_034175103.1 or BCPG_RS18860 or BCPG_RS00690 or WP_006477623.1.
- O-Succinylbenzoyl-CoA => CoA + 1,4-Dihydroxy-2-naphthoate in the cytosol. naphthoate synthase (EC 4.1.3.36), encoded by BCPG_RS24825 or BCPG_RS09690 or BCPG_RS24820 or WP_006477623.1 or BCPG_RS18860 or BCPG_RS00690 or WP_006476002.1 or WP_023474507.1 or WP_034175103.1. MetaNetX MNXR3857.
- 2-Succinyl-5-enolpyruvyl-6-hydroxy-3-cyclohexene-1-carboxylate => 2-Succinyl-6-hydroxy-2,4-cyclohexadiene-1-carboxylate + Pyruvate in the cytosol. 2-succinyl-6-hydroxy-2,4-cyclohexadiene-1-carboxylate synthase (EC 4.2.99.20), encoded by WP_006481186.1. MetaNetX MNXR57288.